Pathway: Protein export - Aquimarina sp. ERC-38
KEGG pathway aqe03060
Organism: Aquimarina sp. ERC-38 (Prokaryotes > Bacteria > Bacteroidota > Aquimarina)
Genes are placed on KEGG's reference pathway by orthology. The organism may not use every step.
Class: Genetic Information Processing > Folding, sorting and degradation

## Genes
- secY (NBT05_09540): preprotein translocase subunit SecY [K03076]
- secE (NBT05_10515): preprotein translocase subunit SecE [K03073]
- secG (NBT05_02890): preprotein translocase subunit SecG [K03075]
- secDF (NBT05_18100): protein translocase subunit SecDF [K12257]
- yajC (NBT05_15990): preprotein translocase subunit YajC [K03210]
- yidC (NBT05_16180): membrane protein insertase YidC [K03217]
- secA (NBT05_09990): preprotein translocase subunit SecA [K03070; EC 7.4.2.8]
- ffh (NBT05_09660): signal recognition particle protein [K03106; EC 3.6.5.4]
- ftsY (NBT05_10120): signal recognition particle-docking protein FtsY [K03110]
- NBT05_05150: twin-arginine translocase TatA/TatE family subunit [K03116]
- NBT05_17880: twin-arginine translocase TatA/TatE family subunit [K03116]
- tatC (NBT05_10710): twin-arginine translocase subunit TatC [K03118]
- lepB (NBT05_10820): signal peptidase I [K03100; EC 3.4.21.89]
- NBT05_06620: lipoprotein signal peptidase [K03101; EC 3.4.23.36]
